One subsystem of 119857.297 (emmamglass/PATHGENN), a genome-scale metabolic model of Francisella tularensis subsp. holarctica: 11 reactions and 13 genes.
The model file names no subsystems; reactions are grouped by the subsystem or pathway that their identifiers have in BiGG, VMH, KEGG or MetaCyc, so a group may be only a fragment of its pathway.
The model names genes by KEGG entries, such as ftl:FTL_0588. These are probably homologs, not this organism's own genes.

1. Isocitrate Dehydrogenase (Nadp+), EC 1.1.1.42
   NADP + Isocitrate => NADPH + CO2 + 2-Oxoglutarate  (cytosol)
   Genes: ftl:FTL_0588

2. (5-Glutamyl)-peptide:amino-acid 5-glutamyltransferase, EC 2.3.2.2
   R-S-Glutathione + H2O <=> R-S-Cysteinylglycine + L-Glutamate  (cytosol)
   Genes: fth:FTH_0767

3. Gamma-Glutamylcysteine Synthetase, EC 6.3.2.2
   ATP + L-Glutamate + L-Cysteine => gamma-Glutamylcysteine + ADP + Phosphate + H+  (cytosol)
   Genes: ftl:FTL_1304 or mul:MUL_4094 or fre:Franean1_2292

4. Glutathione Synthase, EC 6.3.2.3
   ATP + Glycine + gamma-Glutamylcysteine => ADP + Phosphate + GSH + H+  (cytosol)
   Genes: ftu:FTT_0926

5. GLUTATHIONE PEROXIDASE 6, EC 1.11.1.9
   H2O2 + 2 GSH => 2 H2O + Oxidized glutathione  (cytosol)
   Genes: ftl:FTL_1383

6. Glutathione Reductase (Nadph), EC 1.6.4.2, 1.8.1.7
   NADPH + H+ + Oxidized glutathione <=> NADP + 2 GSH  (cytosol)
   Genes: ftw:FTW_0853

7. Glutathione:L-Amino-Acid 5-Glutamyltransferase, EC 2.3.2.2
   L-Amino acid + GSH <=> (5-L-Glutamyl)-L-amino acid + Cys-Gly  (cytosol)
   Genes: fth:FTH_0767

8. L-cysteinylglycine dipeptidase, EC 3.4.11.1, 3.4.11.2, 3.4.11.23
   Cys-Gly + H2O <=> L-Cysteine + Glycine  (cytosol)
   Genes: ftl:FTL_1108 or fth:FTH_1433 or fth:FTH_1873 or fha:CDV26_11670

9. Cytosol Aminopeptidase, EC 3.4.11.1, 3.4.11.2, 3.4.11.23
   R-S-Cysteinylglycine + H2O <=> R-S-Alanine + Glycine  (cytosol)
   Genes: ftl:FTL_1108 or fth:FTH_1433 or fth:FTH_1873 or fha:CDV26_11670

10. Glutathione Gamma-Glutamylaminopeptidase, EC 2.3.2.2, 3.4.19.13
   H2O + GSH <=> L-Glutamate + Cys-Gly  (cytosol)
   Genes: fth:FTH_0767

11. S-adenosylmethioninamine:cadaverine 3-aminopropyltransferase, EC 2.5.1.16
   S-Adenosylmethioninamine + Cadaverine <=> Aminopropylcadaverine + H+ + 5-Methylthioadenosine  (cytosol)
   Genes: fth:FTH_0498

Genes: ftl:FTL_1108, fth:FTH_1433, fth:FTH_1873, fha:CDV26_11670, ftl:FTL_0588, ftl:FTL_1304, mul:MUL_4094, fre:Franean1_2292, ftl:FTL_1383, fth:FTH_0767, ftu:FTT_0926, fth:FTH_0498, ftw:FTW_0853

Subsystem: Glutathione metabolism